Path2Models BMID000000141388: Amino sugar and nucleotide sugar metabolism
Organism: Achromobacter xylosoxidans (strain A8)
32 reactions and 46 genes.
The model assigns no subsystems; reactions are grouped by the KEGG pathway of their KEGG reaction, so a group may be only a fragment of its pathway. Arrows are two-way because the pipeline did not curate directions.

1. GDP-L-fucose:NADP+ 4-oxidoreductase (3,5-epimerizing), EC 1.1.1.271
   H(+) + GDP-4-dehydro-6-deoxy-alpha-D-mannose(2-) + NADPH ⇌ GDP-beta-L-fucose(2-) + NADP(+)  (intracellular)
   Genes: AXYL_04484 or MetaCyc_GJUB_4484_MONOMER

2. UDP-N-acetylmuramate:NADP+ oxidoreductase, EC 1.1.1.158
   H(+) + UDP-N-acetyl-3-O-(1-carboxylatovinyl)-alpha-D-glucosamine + NADPH ⇌ NADP(+) + UDP-N-acetyl-alpha-D-muramate  (intracellular)
   Genes: AXYL_01161 or MetaCyc_GJUB_1161_MONOMER

3. CDP-4-dehydro-3,6-dideoxy-D-glucose:NADP+ 3-oxydoreductase, EC 1.17.1.1
   H(+) + CDP-4-dehydro-6-deoxy-D-glucose(2-) + NADPH ⇌ CDP-4-dehydro-3,6-dideoxy-D-glucose(2-) + H2O + NADP(+)  (intracellular)
   Genes: AXYL_00305 or AXYL_02152

4. CDP-4-dehydro-3,6-dideoxy-D-glucose:NAD+ 3-oxydoreductase, EC 1.17.1.1
   H(+) + NADH(2-) + CDP-4-dehydro-6-deoxy-D-glucose(2-) ⇌ CDP-4-dehydro-3,6-dideoxy-D-glucose(2-) + H2O + NAD(+)  (intracellular)
   Genes: AXYL_00305 or AXYL_02152

5. UDP-glucose:NAD+ 6-oxidoreductase, EC 1.1.1.22
   H2O + UDP-D-glucose(2-) + 2 NAD(+) ⇌ 3 H(+) + 2 NADH(2-) + UDP-alpha-D-glucuronate(3-)  (intracellular)
   Genes: AXYL_00231 or MetaCyc_GJUB_231_MONOMER

6. UDP-N-acetylmuramate:NADP+ oxidoreductase, EC 1.1.1.158
   H(+) + NADH(2-) + UDP-N-acetyl-3-O-(1-carboxylatovinyl)-alpha-D-glucosamine ⇌ UDP-N-acetyl-alpha-D-muramate + NAD(+)  (intracellular)
   Genes: AXYL_01161

7. R06894, EC 1.1.1.-
   H2O + 2 NAD(+) + UDP-N-acetyl-alpha-D-galactosamine ⇌ 2 H(+) + H(+) + 2 NADH(2-) + UDP-N-2-acetamido-2-deoxy-alpha-D-glucuronate  (intracellular)
   Genes: AXYL_00235 or AXYL_05616

8. UDP-N-acetyl-2-amino-2-deoxy-alpha-D-glucuronate:NAD+ 3-oxidoreductase, EC 1.1.1.-, 1.1.1.335
   H(+) + NADH(2-) + UDP-2-acetamido-2-deoxy-alpha-D-ribo-hex-3-uluronate ⇌ UDP-N-2-acetamido-2-deoxy-alpha-D-glucuronate + NAD(+)  (intracellular)
   Genes: AXYL_06286

9. GDP-mannose 4,6-hydro-lyase (GDP-4-dehydro-6-deoxy-D-mannose-forming), EC 4.2.1.47
   H2O + GDP-4-dehydro-6-deoxy-alpha-D-mannose(2-) ⇌ GDP-alpha-D-mannose  (intracellular)
   Genes: AXYL_04483 or MetaCyc_GJUB_4483_MONOMER

10. GTP:alpha-D-mannose-1-phosphate guanylyltransferase, EC 2.7.7.13
   H(+) + GTP + alpha-D-mannose 1-phosphate(2-) ⇌ diphosphate(3-) + GDP-alpha-D-mannose  (intracellular)
   Genes: AXYL_04481

11. GDP:D-mannose-1-phosphate guanylyltransferase, EC 2.7.7.22
   H(+) + GDP-alpha-D-mannose + phosphate ⇌ H(+) + GDP(2-) + alpha-D-mannose 1-phosphate(2-)  (intracellular)
   Genes: AXYL_04481 or MetaCyc_GJUB_4481_MONOMER

12. D-mannose 6-phosphate 1,6-phosphomutase, EC 5.4.2.8
   alpha-D-mannose 1-phosphate(2-) ⇌ D-mannopyranose 6-phosphate(2-)  (intracellular)
   Genes: AXYL_05607 or MetaCyc_GJUB_4476_MONOMER

13. D-mannose-6-phosphate aldose-ketose-isomerase, EC 5.3.1.8
   beta-D-fructofuranose 6-phosphate(2-) ⇌ D-mannopyranose 6-phosphate(2-)  (intracellular)
   Genes: AXYL_02310

14. UTP:alpha-D-glucose-1-phosphate uridylyltransferase, EC 2.7.7.9
   H(+) + diphosphate(3-) + UDP-D-glucose(2-) ⇌ H(+) + UTP (3-) + alpha-D-glucose 1-phosphate(2-)  (intracellular)
   Genes: AXYL_01007 or MetaCyc_GJUB_1007_MONOMER

15. alpha-D-Glucose 1-phosphate 1,6-phosphomutase, EC 5.4.2.10, 5.4.2.2, 5.4.2.5, 5.4.2.6, 5.4.2.8
   alpha-D-glucose 6-phosphate(2-) ⇌ alpha-D-glucose 1-phosphate(2-)  (intracellular)
   Genes: AXYL_05607 or MetaCyc_GJUB_5607_MONOMER

16. ATP:alpha-D-glucose-1-phosphate adenylyltransferase, EC 2.7.7.27
   H(+) + ATP + alpha-D-glucose 1-phosphate(2-) ⇌ diphosphate(3-) + ADP-D-glucose  (intracellular)

17. UTP:N-acetyl-alpha-D-glucosamine-1-phosphate uridylyltransferase, EC 2.7.7.23
   H(+) + diphosphate(3-) + UDP-N-acetyl-alpha-D-glucosamine(2-) ⇌ H(+) + UTP (3-) + N-acetyl-alpha-D-glucosamine 1-phosphate(2-)  (intracellular)
   Genes: AXYL_00229 or MetaCyc_GJUB_229_MONOMER

18. Acetyl-CoA:D-glucosamine-1-phosphate N-acetyltransferase, EC 2.3.1.157
   H(+) + CoA + N-acetyl-alpha-D-glucosamine 1-phosphate(2-) ⇌ acetyl-CoA(4-) + alpha-D-glucosamine 1-phosphate(1-)  (intracellular)
   Genes: AXYL_00229 or MetaCyc_GJUB_229_MONOMER

19. acetyl-CoA:UDP-2-acetamido-3-amino-2,3-dideoxy-alpha-D-glucuronate 3-N-acetyltransferase, EC 2.3.1.201, 2.3.1.-
   H(+) + CoA + UDP-2,3-diacetamido-2,3-dideoxy-alpha-D-glucuronate ⇌ acetyl-CoA(4-) + UDP-2-acetamido-3-amino-2,3-dideoxy-alpha-D-glucuronate  (intracellular)
   Genes: AXYL_06287

20. UDP-2-acetamido-3-amino-2,3-dideoxy-alpha-D-glucuronate:2-oxoglutarate aminotransferase, EC 2.6.1.-, 2.6.1.98
   2-oxoglutarate + UDP-2-acetamido-3-amino-2,3-dideoxy-alpha-D-glucuronate ⇌ UDP-2-acetamido-2-deoxy-alpha-D-ribo-hex-3-uluronate + L-glutamate  (intracellular)
   Genes: AXYL_06288

21. L-glutamine:D-fructose-6-phosphate isomerase (deaminating), EC 2.6.1.16
   L-glutamine zwitterion + beta-D-fructofuranose 6-phosphate(2-) ⇌ 2-ammonio-2-deoxy-D-glucopyranose 6-phosphate(1-) + L-glutamate  (intracellular)
   Genes: AXYL_00234 or MetaCyc_GJUB_234_MONOMER

22. D-Glucosamine 1-phosphate 1,6-phosphomutase, EC 5.4.2.10, 5.4.2.2
   alpha-D-glucosamine 1-phosphate(1-) ⇌ 2-ammonio-2-deoxy-D-glucopyranose 6-phosphate(1-)  (intracellular)
   Genes: AXYL_04977 or MetaCyc_GJUB_4977_MONOMER

23. D-glucosamine-6-phosphate aminohydrolase (ketol isomerizing), EC 3.5.99.6
   H2O + 2-ammonio-2-deoxy-D-glucopyranose 6-phosphate(1-) ⇌ NH4(+) + beta-D-fructofuranose 6-phosphate(2-)  (intracellular)
   Genes: AXYL_00234

24. alpha-D-Glucose 6-phosphate ketol-isomerase, EC 5.3.1.9
   beta-D-fructofuranose 6-phosphate(2-) ⇌ alpha-D-glucose 6-phosphate(2-)  (intracellular)
   Genes: AXYL_04475 or AXYL_05608 or MetaCyc_GJUB_4475_MONOMER or MetaCyc_GJUB_5608_MONOMER

25. UDP-glucose:alpha-D-galactose-1-phosphate uridylyltransferase, EC 2.7.7.12
   alpha-D-galactose 1-phosphate(2-) + UDP-D-glucose(2-) ⇌ alpha-D-glucose 1-phosphate(2-) + UDP-alpha-D-galactose  (intracellular)

26. UDP-glucose 4-epimerase, EC 5.1.3.2
   UDP-D-glucose(2-) ⇌ UDP-alpha-D-galactose  (intracellular)
   Genes: AXYL_04474 or MetaCyc_GJUB_4474_MONOMER or MetaCyc_GJUB_6294_MONOMER

27. UDP-N-acetyl-D-glucosamine 2-epimerase, EC 3.2.1.-, 3.2.1.183, 5.1.3.14
   H2O + UDP-N-acetyl-alpha-D-glucosamine(2-) ⇌ H(+) + UDP + N-acetyl-alpha-D-mannosamine  (intracellular)
   Genes: AXYL_01690 or AXYL_06296

28. UDP-N-acetyl-D-glucosamine 2-epimerase, EC 5.1.3.14
   UDP-N-acetyl-alpha-D-glucosamine(2-) ⇌ UDP-N-acetyl-alpha-D-mannosamine  (intracellular)
   Genes: AXYL_01690 or AXYL_06296 or MetaCyc_GJUB_1690_MONOMER or MetaCyc_GJUB_6296_MONOMER

29. UDP-N-acetyl-D-glucosamine 4-epimerase, EC 5.1.3.2, 5.1.3.7
   UDP-N-acetyl-alpha-D-glucosamine(2-) ⇌ UDP-N-acetyl-alpha-D-galactosamine  (intracellular)
   Genes: AXYL_05615

30. Phosphoenolpyruvate:UDP-N-acetyl-D-glucosamine 1-carboxyvinyl-transferase, EC 2.5.1.7
   UDP-N-acetyl-alpha-D-glucosamine(2-) + phosphoenolpyruvate ⇌ UDP-N-acetyl-3-O-(1-carboxylatovinyl)-alpha-D-glucosamine + phosphate  (intracellular)
   Genes: AXYL_00192 or AXYL_03827 or MetaCyc_GJUB_192_MONOMER

31. chitobiose N-acetylglucosaminohydrolase, EC 3.2.1.52
   N,N'-diacetylchitobiose + H2O ⇌ 2 N-acetyl-D-glucosamine  (intracellular)
   Genes: AXYL_04378 or MetaCyc_GJUB_4378_MONOMER

32. N-acetylmuramate 6-phosphate hydro-lyase (N-acetyl-D-glucosamine 6-phosphate forming), EC 4.2.1.126
   (R)-lactate + N-acetyl-D-glucosamine 6-phosphate ⇌ N-acetyl-beta-muramate 6-phosphate + H2O  (intracellular)

Genes: AXYL_04475, AXYL_05608, MetaCyc_GJUB_4475_MONOMER, MetaCyc_GJUB_5608_MONOMER, AXYL_05607, MetaCyc_GJUB_5607_MONOMER, AXYL_01007, MetaCyc_GJUB_1007_MONOMER, AXYL_00231, MetaCyc_GJUB_231_MONOMER, AXYL_02310, MetaCyc_GJUB_4476_MONOMER, AXYL_04484, MetaCyc_GJUB_4484_MONOMER, AXYL_04483, MetaCyc_GJUB_4483_MONOMER, AXYL_04481, AXYL_04474, MetaCyc_GJUB_4474_MONOMER, MetaCyc_GJUB_6294_MONOMER, AXYL_00234, MetaCyc_GJUB_234_MONOMER, AXYL_00229, MetaCyc_GJUB_229_MONOMER, AXYL_01690, AXYL_06296, AXYL_04977, MetaCyc_GJUB_4977_MONOMER, MetaCyc_GJUB_1690_MONOMER, MetaCyc_GJUB_6296_MONOMER, AXYL_05615, AXYL_00192, AXYL_03827, MetaCyc_GJUB_192_MONOMER, AXYL_01161, MetaCyc_GJUB_1161_MONOMER, AXYL_04378, MetaCyc_GJUB_4378_MONOMER, AXYL_00235, AXYL_05616, AXYL_00305, AXYL_02152, AXYL_06286, AXYL_06288, AXYL_06287, MetaCyc_GJUB_4481_MONOMER